Amino acids and related molecules in Bacillus subtilis subsp. subtilis str. 168
Subsystem of coh2_transposed_filled_constrained (YahyaFarooqi/AntiGEM), a genome-scale metabolic model of Bacillus subtilis subsp. subtilis str. 168. It holds 10 reactions and 10 genes.
The model file names no subsystems; reactions are grouped by the subsystem or pathway that their identifiers have in BiGG, VMH, KEGG or MetaCyc, so a group may be only a fragment of its pathway.

- L-Arginine + ATP => ADP + L Arginine phosphate + H+ in the cytosol. ATPL arginine N phosphotransferase (EC 2.7.3.3), no gene assigned. Rhea 22943, 22941; KEGG R00554; MetaNetX MNXR95943. Closed in the default model.
- Acetyl-CoA + H2O + 2,3,4,5-Tetrahydrodipicolinate => N Acetyl L 2 amino 6 oxopimelate + CoA in the cytosol. Tetrahydrodipicolinate acetyltransferase (EC 2.3.1.-, 2.3.1.89), encoded by dapH. Rhea 13086, 13085; KEGG R04364; MetaNetX MNXR95864.
- N Acetyl L 2 amino 6 oxopimelate + L-Glutamate => N6 Acetyl LL 2 6 diaminopimelate + 2-Oxoglutarate in the cytosol. Acetyl L L diaminopimelate aminotransferase, encoded by dapX. MetaNetX MNXR95903.
- N6 Acetyl LL 2 6 diaminopimelate + H2O => LL-2,6-Diaminoheptanedioate + Acetate in the cytosol. N6 acetyl LL 2 6 diaminoheptanedioate amidohydrolase, encoded by dapI. MetaNetX MNXR95477.
- L-Glutamine + 5-[(5-phospho-1-deoxyribulos-1-ylamino)methylideneamino]-1-(5-phosphoribosyl)imidazole-4-carboxamide => 5-Amino-1-(5-Phospho-D-ribosyl)imidazole-4-carboxamide + D-erythro-1-(Imidazol-4-yl)glycerol 3-phosphate + L-Glutamate + 2 H+ in the cytosol. Imidazole glycerol 3 phosphate synthase (EC 4.1.3.-, 2.4.2.-), encoded by hisF. Rhea 24796, 24794; KEGG R04558; MetaNetX MNXR100811.
- D-erythro-1-(Imidazol-4-yl)glycerol 3-phosphate + H+ => H2O + 3-(Imidazol-4-yl)-2-oxopropyl phosphate in the cytosol. Imidazoleglycerol phosphate dehydratase (EC 4.2.1.19), encoded by hisB. Rhea 11041, 11043; KEGG R03457; MetaNetX MNXR100813.
- L-Glutamate + 3-(Imidazol-4-yl)-2-oxopropyl phosphate => 2-Oxoglutarate + H+ + L-Histidinol phosphate in the cytosol. Histidinol phosphate transaminase (EC 2.6.1.9), encoded by hisH or hisC. Rhea 23747, 23745; KEGG R03243; MetaNetX MNXR95852.
- N2-Acetyl-L-ornithine + L-Glutamate => N-Acetyl-L-glutamate + L Ornithine in the cytosol. Ornithine transacetylase (EC 2.3.1.35), encoded by argJ. Rhea 15349, 15350; KEGG R02282; MetaNetX MNXR102221.
- Carbamoyl phosphate + L Ornithine => L-Citrulline + H+ + Phosphate in the cytosol. Ornithine carbamoyltransferase (EC 2.1.3.3), encoded by argF. Rhea 19514, 19516; KEGG R01398; MetaNetX MNXR102137.
- H2O + H+ + 1-(5-Phosphoribosyl)-AMP => 1-(5-Phosphoribosyl)-5-[(5-phosphoribosylamino)methylideneamino]imidazole-4-carboxamide in the cytosol. Phosphoribosyl AMP cyclohydrolase (EC 3.5.4.19), encoded by hisIE. Rhea 20049, 20050; KEGG R04037; MetaNetX MNXR103154.